all_models_refined (auz107/DS_Lab): N-Glycan Biosynthesis
Organism: Mus musculus
108 reactions and 36 genes.

1. Trans,trans,cis-geranylgeranyl diphosphate synthase, EC 2.5.1.-
   Farnesyl diphosphate + Isopentenyl diphosphate => Diphosphate + ttc__ggdp  (cytosol)

2. Geranylgeranyltransferase (liver)
   17.6 Isopentenyl diphosphate + ttc__ggdp => 0.1 Dehydrodolichol diphosphate, human liver homolog + 17.6 Diphosphate  (cytosol)

3. Dehydrodolichol diphosphate phosphatase (liver)
   0.1 Dehydrodolichol diphosphate, human liver homolog + H2O => 0.1 Dehydrodolichol phosphate, human liver homolog + H+ + Phosphate  (cytosol)

4. Dehydrodolichol phosphate phosphatase (liver)
   0.1 Dehydrodolichol phosphate, human liver homolog + H2O => 0.1 Dehydrodolichol, human liver homolog + Phosphate  (cytosol)

5. Dehydrodolichol reductase (liver)
   0.1 Dehydrodolichol, human liver homolog + H+ + Nicotinamide adenine dinucleotide phosphate - reduced => 0.1 Dolichol, human liver homolog + Nicotinamide adenine dinucleotide phosphate  (cytosol)

6. Dolichol diffusion, human (liver)
   0.1 Dolichol, human liver homolog [endoplasmic reticulum] <=> 0.1 Dolichol, human liver homolog [cytosol]

7. Dolichol kinase, human (liver)
   CTP C9H12N3O14P3 + 0.1 Dolichol, human liver homolog => CDP C9H12N3O11P2 + 0.1 Dolichol phosphate, human liver homolog + H+  (cytosol)

8. Dolichyl-phosphate D-mannosyltransferase (liver)
   0.1 Dolichol phosphate, human liver homolog + GDP-D-mannose => 0.1 Dolichyl phosphate D-mannose, human liver homolog + GDP C10H12N5O11P2  (cytosol)
   Genes: (Dpm3 and Dpm2 and Dpm1) or (Dpm2 and Dpm3 and Dpm1) or (Dpm3 and Dpm2 and Dpm1) or (Dpm3 and Dpm2 and Dpm1)

9. Dolichol-phosphate mannose flippase (liver)
   0.1 Dolichyl phosphate D-mannose, human liver homolog [cytosol] => 0.1 Dolichyl phosphate D-mannose, human liver homolog [endoplasmic reticulum]

10. Dolichyl-phosphate-mannose-glycolipid alpha-mannosyltransferase (liver)
   0.1 Dolichyl phosphate D-mannose, human liver homolog + 0.1 (alpha-D-Mannosyl)4-beta-D-mannosyl-diacetylchitobiosyldiphosphodolichol, human liver homolog => 0.1 Dolichol phosphate, human liver homolog + H+ + 0.1 (alpha-D-Mannosyl)5-beta-D-mannosyl-diacetylchitobiosyldiphosphodolichol, human liver homolog  (endoplasmic reticulum)
   Genes: (Alg3) or (Alg3) or (Alg3) or (Alg3)

11. Dolichol-phosphate phosphohydrolase, human (liver)
   0.1 Dolichol phosphate, human liver homolog + H2O => 0.1 Dolichol, human liver homolog + Phosphate  (endoplasmic reticulum)

12. Dolichol phosphate flippase (liver)
   0.1 Dolichol phosphate, human liver homolog [endoplasmic reticulum] => 0.1 Dolichol phosphate, human liver homolog [cytosol]

13. UDP-GlcNAc:dolichol-phosphate GlcNAc phosphotransferase (liver)
   0.1 Dolichol phosphate, human liver homolog + UDP-N-acetyl-D-glucosamine => 0.1 N-Acetyl-D-glucosaminyldiphosphodolichol, human liver homolog + UMP C9H11N2O9P  (cytosol)
   Genes: (Dpagt1) or (Dpagt1)

14. UDP-GlcNAc:N-acetyl-D-glucosaminyl diphosphodolichol N-acetyl-D-glucosaminyltransferase (liver)
   0.1 N-Acetyl-D-glucosaminyldiphosphodolichol, human liver homolog + UDP-N-acetyl-D-glucosamine => 0.1 N,N'-Diacetylchitobiosyldiphosphodolichol, human liver homolog + H+ + UDP C9H11N2O12P2  (cytosol)

15. GDPmannose:chitobiosyldiphosphodolichol beta-D-mannosyltransferase (liver)
   0.1 N,N'-Diacetylchitobiosyldiphosphodolichol, human liver homolog + GDP-D-mannose => GDP C10H12N5O11P2 + H+ + 0.1 Beta-D-Mannosyldiacetylchitobiosyldiphosphodolichol, human liver homolog  (cytosol)
   Genes: Alg1

16. Glycolipid 1,3-alpha-D-mannosyltransferase (liver)
   GDP-D-mannose + 0.1 Beta-D-Mannosyldiacetylchitobiosyldiphosphodolichol, human liver homolog => GDP C10H12N5O11P2 + H+ + 0.1 Alpha-D-mannosyl-beta-D-mannosyl-diacylchitobiosyldiphosphodolichol, human liver homolog  (cytosol)
   Genes: (Alg2) or (Alg2)

17. Glycolipid 1,6-alpha-D-mannosyltransferase (liver)
   GDP-D-mannose + 0.1 Alpha-D-mannosyl-beta-D-mannosyl-diacylchitobiosyldiphosphodolichol, human liver homolog => GDP C10H12N5O11P2 + H+ + 0.1 (alpha-D-mannosyl)2-beta-D-mannosyl-diacetylchitobiosyldiphosphodolichol, human liver homolog  (cytosol)

18. Glycolipid 1,2-alpha-D-mannosyltransferase (liver)
   GDP-D-mannose + 0.1 (alpha-D-mannosyl)2-beta-D-mannosyl-diacetylchitobiosyldiphosphodolichol, human liver homolog => GDP C10H12N5O11P2 + H+ + 0.1 (alpha-D-mannosyl)3-beta-D-mannosyl-diacetylchitodiphosphodolichol, human liver homolog  (cytosol)

19. Glycolipid 1,2-alpha-D-mannosyltransferase (liver)
   GDP-D-mannose + 0.1 (alpha-D-mannosyl)3-beta-D-mannosyl-diacetylchitodiphosphodolichol, human liver homolog => GDP C10H12N5O11P2 + H+ + 0.1 (alpha-D-Mannosyl)4-beta-D-mannosyl-diacetylchitobiosyldiphosphodolichol, human liver homolog  (cytosol)

20. M4mpdol flippase
   (alpha-D-Mannosyl)4-beta-D-mannosyl-diacetylchitobiosyldiphosphodolichol, human liver homolog [cytosol] => (alpha-D-Mannosyl)4-beta-D-mannosyl-diacetylchitobiosyldiphosphodolichol, human liver homolog [endoplasmic reticulum]

21. UDPglucose:dolichyl-phosphate beta-D-glucosyltransferase (liver)
   0.1 Dolichol phosphate, human liver homolog + UDPglucose => 0.1 Dolichyl beta-D-glucosyl phosphate, human liver homolog + UDP C9H11N2O12P2  (cytosol)
   Genes: Alg5

22. Dolichyl beta-D-glucosyl phosphate flippase (liver)
   0.1 Dolichyl beta-D-glucosyl phosphate, human liver homolog [cytosol] => 0.1 Dolichyl beta-D-glucosyl phosphate, human liver homolog [endoplasmic reticulum]

23. Dolichyl-beta-D-glucosyl-phosphate dolichylphosphohydrolase (liver)
   0.1 Dolichyl beta-D-glucosyl phosphate, human liver homolog + H2O => 0.1 Dolichol phosphate, human liver homolog + D-Glucose + H+  (endoplasmic reticulum)

24. Dolichyl-phosphate-glucose-glycolipid alpha-glucosyltransferase (liver)
   0.1 Dolichyl beta-D-glucosyl phosphate, human liver homolog + 0.1 (alpha-D-Mannosyl)8-beta-D-mannosyl-diacetylchitobiosyldiphosphodolichol, human liver homolog => 0.1 Dolichol phosphate, human liver homolog + 0.1 Alpha-D-Glucosyl-(alpha-D-mannosyl)8-beta-D-mannosyl-diacetylchitobiosyldiphosphodolichol, human liver homolog + H+  (endoplasmic reticulum)
   Genes: Alg6

25. Dolichyl-phosphate-glucose-glycolipid alpha-glucosyltransferase (liver)
   0.1 Dolichyl beta-D-glucosyl phosphate, human liver homolog + 0.1 Alpha-D-Glucosyl-(alpha-D-mannosyl)8-beta-D-mannosyl-diacetylchitobiosyldiphosphodolichol, human liver homolog => 0.1 Dolichol phosphate, human liver homolog + 0.1 (alpha-D-Glucosyl)2-(alpha-D-mannosyl)8-beta-D-mannosyl-diacetylchitobiosyldiphosphodolichol, human liver homolog + H+  (endoplasmic reticulum)
   Genes: (Alg8) or (Alg8) or (Alg8)

26. Dolichyl-phosphate-glucose-glycolipid alpha-glucosyltransferase (liver)
   0.1 Dolichyl beta-D-glucosyl phosphate, human liver homolog + 0.1 (alpha-D-Glucosyl)2-(alpha-D-mannosyl)8-beta-D-mannosyl-diacetylchitobiosyldiphosphodolichol, human liver homolog => 0.1 Dolichol phosphate, human liver homolog + 0.1 (alpha-D-Glucosyl)3-(alpha-D-mannosyl)8-beta-D-mannosyl-diacetylchitobiosyldiphosphodolichol, human liver homolog + H+  (endoplasmic reticulum)
   Genes: Alg10

27. Dolichyl-diphosphooligosaccharide:protein-L-asparagine oligopolysaccharidotransferase (liver)
   Asn__X__Ser/Thr + 0.1 (alpha-D-Glucosyl)3-(alpha-D-mannosyl)8-beta-D-mannosyl-diacetylchitobiosyldiphosphodolichol, human liver homolog => 0.1 Dolichol diphosphate, human liver homolog + (alpha-D-Glucosyl)3-(alpha-D-mannosyl)8-beta-D-mannosyl-diacetylchitobiosyl-L-asparagine (protein) + H+  (endoplasmic reticulum)
   Genes: Rpn2 and Ddost and Rpn1 and Dad1

28. Dolichyl-diphosphate phosphohydrolase, human (liver)
   0.1 Dolichol diphosphate, human liver homolog + H2O => 0.1 Dolichol phosphate, human liver homolog + H+ + Phosphate  (endoplasmic reticulum)
   Genes: Dolpp1

29. G3m8masn transport from endoplasmic reticulum to Golgi apparatus
   (alpha-D-Glucosyl)3-(alpha-D-mannosyl)8-beta-D-mannosyl-diacetylchitobiosyl-L-asparagine (protein) [endoplasmic reticulum] => (alpha-D-Glucosyl)3-(alpha-D-mannosyl)8-beta-D-mannosyl-diacetylchitobiosyl-L-asparagine (protein) [Golgi apparatus]

30. Endomannosidase (glc3man-producing), Golgi apparatus
   (alpha-D-Glucosyl)3-(alpha-D-mannosyl)8-beta-D-mannosyl-diacetylchitobiosyl-L-asparagine (protein) + H2O => Glucose-1,2-(2)[glucose-1,3]-mannose oligosaccharide + (alpha-D-mannosyl)7-beta-D-mannosyl-diacetylchitobiosyl-L-asparagine, isoform A (protein)  (Golgi apparatus)

31. Mannosyl-oligosaccharide 1,2-alpha-mannosidase, Golgi apparatus
   H2O + (alpha-D-mannosyl)7-beta-D-mannosyl-diacetylchitobiosyl-L-asparagine, isoform A (protein) => (alpha-D-mannosyl)6-beta-D-mannosyl-diacetylchitobiosyl-L-asparagine (protein) + D-Mannose  (Golgi apparatus)
   Genes: Man1c1

32. Mannosyl-oligosaccharide 1,2-alpha-mannosidase, Golgi apparatus
   H2O + (alpha-D-mannosyl)6-beta-D-mannosyl-diacetylchitobiosyl-L-asparagine (protein) => (alpha-D-mannosyl)5-beta-D-mannosyl-diacetylchitobiosyl-L-asparagine (protein) + D-Mannose  (Golgi apparatus)
   Genes: Man1c1

33. Mannosyl-oligosaccharide 1,2-alpha-mannosidase, Golgi apparatus
   H2O + (alpha-D-mannosyl)5-beta-D-mannosyl-diacetylchitobiosyl-L-asparagine (protein) => (alpha-D-mannosyl)4-beta-D-mannosyl-diacetylchitobiosyl-L-asparagine (protein) + D-Mannose  (Golgi apparatus)
   Genes: (Man1a) or (Man1c1) or (Man1a2)

34. Alpha-1,3-mannosyl-glycoprotein 2-beta-N-acetylglucosaminyltransferase
   (alpha-D-mannosyl)4-beta-D-mannosyl-diacetylchitobiosyl-L-asparagine (protein) + UDP-N-acetyl-D-glucosamine => H+ + (N-acetyl-D-glucosaminyl-(alpha-D-mannosyl)4-beta-D-mannosyl-diacetylchitobiosyl)-L-asparagine (protein) + UDP C9H11N2O12P2  (Golgi apparatus)
   Genes: Mgat1

35. Mannosyl-oligosaccharide 1,3-1,6-alpha-mannosidase
   2 H2O + (N-acetyl-D-glucosaminyl-(alpha-D-mannosyl)4-beta-D-mannosyl-diacetylchitobiosyl)-L-asparagine (protein) => 2 D-Mannose + (N-acetyl-D-glucosaminyl-(alpha-D-mannosyl)2-beta-D-mannosyl-diacetylchitobiosyl)-L-asparagine (protein)  (Golgi apparatus)
   Genes: (Man2a1) or (4122)

36. Alpha-1,6-mannosyl-glycoprotein 2-beta-N-acetylglucosaminyltransferase
   (N-acetyl-D-glucosaminyl-(alpha-D-mannosyl)2-beta-D-mannosyl-diacetylchitobiosyl)-L-asparagine (protein) + UDP-N-acetyl-D-glucosamine => H+ + ((N-acetyl-D-glucosaminyl)2-(alpha-D-mannosyl)2-beta-D-mannosyl-diacetylchitobiosyl)-L-asparagine (protein) + UDP C9H11N2O12P2  (Golgi apparatus)
   Genes: Mgat2

37. Glycoprotein 6-alpha-L-fucosyltransferase
   GDP-L-fucose + ((N-acetyl-D-glucosaminyl)2-(alpha-D-mannosyl)2-beta-D-mannosyl-diacetylchitobiosyl)-L-asparagine (protein) => N4-{N-Acetyl-beta-D-glucosaminyl-(1,2)-alpha-D-mannosyl-(1,3)-[N-acetyl-beta-D-glucosaminyl-(1,2)-alpha-D-mannosyl-(1,6)]-beta-D-mannosyl-(1,4)-N-acetyl-beta-D-glucosaminyl-(1,4)-[alpha-L-fucosyl-(1,6)]-N-acetyl-beta-D-glucosaminyl}asparagine + GDP C10H12N5O11P2 + H+  (Golgi apparatus)
   Genes: (Fut8) or (Fut8) or (Fut8) or (Fut8) or (Fut8)

38. Beta-N-acetylglucosaminylglycopeptide beta-1,4-galactosyltransferase
   N4-{N-Acetyl-beta-D-glucosaminyl-(1,2)-alpha-D-mannosyl-(1,3)-[N-acetyl-beta-D-glucosaminyl-(1,2)-alpha-D-mannosyl-(1,6)]-beta-D-mannosyl-(1,4)-N-acetyl-beta-D-glucosaminyl-(1,4)-[alpha-L-fucosyl-(1,6)]-N-acetyl-beta-D-glucosaminyl}asparagine + 2 UDPgalactose => 2 H+ + {[galactosyl-(1,4)-N-Acetyl-glucosaminyl-(1,2)-mannosyl-(1,3)-],[N-acetyl-glucosaminyl-(1,2)-mannosyl-(1,6)-]mannosyl-(1,4)-N-acetyl-glucosaminyl-(1,4)-[fucosyl-(1,6)]-N-acetyl-glucosaminyl}asparagine + 2 UDP C9H11N2O12P2  (Golgi apparatus)
   Genes: (B4galt5) or (B4galt1) or (B4galt2) or (B4galt3) or (B4galt2)

39. Beta-galactoside alpha-2,6-sialyltransferase
   2 CMP-N-acetylneuraminate + {[galactosyl-(1,4)-N-Acetyl-glucosaminyl-(1,2)-mannosyl-(1,3)-],[N-acetyl-glucosaminyl-(1,2)-mannosyl-(1,6)-]mannosyl-(1,4)-N-acetyl-glucosaminyl-(1,4)-[fucosyl-(1,6)]-N-acetyl-glucosaminyl}asparagine => 2 CMP C9H12N3O8P + 2 H+ + PA6  (Golgi apparatus)
   Genes: (St6gal1) or (St6gal1) or (St6gal1)

40. Alpha-1,3-mannosyl-glycoprotein 4-beta-N-acetylglucosaminyltransferase
   ((N-acetyl-D-glucosaminyl)2-(alpha-D-mannosyl)2-beta-D-mannosyl-diacetylchitobiosyl)-L-asparagine (protein) + UDP-N-acetyl-D-glucosamine => H+ + ((N-acetyl-D-glucosaminyl)3-(alpha-D-mannosyl)2-beta-D-mannosyl-diacetylchitobiosyl)-L-asparagine (protein) + UDP C9H11N2O12P2  (Golgi apparatus)
   Genes: (Mgat4a) or (Mgat4b) or (Mgat4b)

41. Alpha-1,6-mannosyl-glycoprotein 6-beta-N-acetylglucosaminyltransferase
   ((N-acetyl-D-glucosaminyl)3-(alpha-D-mannosyl)2-beta-D-mannosyl-diacetylchitobiosyl)-L-asparagine (protein) + UDP-N-acetyl-D-glucosamine => H+ + ((N-acetyl-D-glucosaminyl)4-(alpha-D-mannosyl)2-beta-D-mannosyl-diacetylchitobiosyl)-L-asparagine (protein) + UDP C9H11N2O12P2  (Golgi apparatus)
   Genes: Mgat5

42. Alpha-1,6-mannosyl-glycoprotein 4-beta-N-acetylglucosaminyltransferase
   ((N-acetyl-D-glucosaminyl)4-(alpha-D-mannosyl)2-beta-D-mannosyl-diacetylchitobiosyl)-L-asparagine (protein) + UDP-N-acetyl-D-glucosamine => H+ + ((N-acetyl-D-glucosaminyl)5-(alpha-D-mannosyl)2-beta-D-mannosyl-diacetylchitobiosyl)-L-asparagine (protein) + UDP C9H11N2O12P2  (Golgi apparatus)

43. Beta-1,4-mannosyl-glycoprotein 4-beta-N-acetylglucosaminyltransferase
   ((N-acetyl-D-glucosaminyl)2-(alpha-D-mannosyl)2-beta-D-mannosyl-diacetylchitobiosyl)-L-asparagine (protein) + UDP-N-acetyl-D-glucosamine => H+ + N-Acetyl-beta-D-glucosaminyl-1,2-alpha-D-mannosyl-1,3-(N-acetyl-beta-D-glucosaminyl-1,2-alpha-D-mannosyl-1,6)-(N-acetyl-beta-D-glucosaminyl-1,4)-beta-D-mannosyl-1,4-N-acetyl-beta-D-glucosaminyl-R + UDP C9H11N2O12P2  (Golgi apparatus)
   Genes: Mgat3

44. Mannosyl-oligosaccharide 1,2-alpha-mannosidase, Golgi apparatus
   H2O + (alpha-D-mannosyl)7-beta-D-mannosyl-diacetylchitobiosyl-L-asparagine, isoform A (protein) => (alpha-D-mannosyl)6-beta-D-mannosyl-diacetylchitobiosyl-L-asparagine (protein) + D-Mannose  (Golgi apparatus)
   Genes: (Man1a) or (Man1c1) or (Man1a2)

45. Mannosyl-oligosaccharide 1,2-alpha-mannosidase, Golgi apparatus
   H2O + (alpha-D-mannosyl)6-beta-D-mannosyl-diacetylchitobiosyl-L-asparagine (protein) => (alpha-D-mannosyl)5-beta-D-mannosyl-diacetylchitobiosyl-L-asparagine (protein) + D-Mannose  (Golgi apparatus)
   Genes: (Man1a) or (Man1c1) or (Man1a2)

46. Mannosyl-oligosaccharide glucosidase, endoplasmic reticulum
   (alpha-D-Glucosyl)3-(alpha-D-mannosyl)8-beta-D-mannosyl-diacetylchitobiosyl-L-asparagine (protein) + H2O => (alpha-D-Glucosyl)2-(alpha-D-mannosyl)8-beta-D-mannosyl-diacetylchitobiosyl-L-asparagine (protein) + D-Glucose  (endoplasmic reticulum)
   Genes: Mogs

47. G2m8masn transport from endoplasmic reticulum to Golgi apparatus
   (alpha-D-Glucosyl)2-(alpha-D-mannosyl)8-beta-D-mannosyl-diacetylchitobiosyl-L-asparagine (protein) [endoplasmic reticulum] => (alpha-D-Glucosyl)2-(alpha-D-mannosyl)8-beta-D-mannosyl-diacetylchitobiosyl-L-asparagine (protein) [Golgi apparatus]

48. Endomannosidase (glc2man-producing), Golgi apparatus
   (alpha-D-Glucosyl)2-(alpha-D-mannosyl)8-beta-D-mannosyl-diacetylchitobiosyl-L-asparagine (protein) + H2O => (2)[glucose-1,3]-mannose oligosaccharide + (alpha-D-mannosyl)7-beta-D-mannosyl-diacetylchitobiosyl-L-asparagine, isoform A (protein)  (Golgi apparatus)

49. Mannosyl-oligosaccharide glucosidase, endoplasmic reticulum
   (alpha-D-Glucosyl)2-(alpha-D-mannosyl)8-beta-D-mannosyl-diacetylchitobiosyl-L-asparagine (protein) + H2O => (alpha-D-Glucosyl)-(alpha-D-mannosyl)8-beta-D-mannosyl-diacetylchitobiosyl-L-asparagine (protein) + D-Glucose  (endoplasmic reticulum)

50. G1m8masn transport from endoplasmic reticulum to Golgi apparatus
   (alpha-D-Glucosyl)-(alpha-D-mannosyl)8-beta-D-mannosyl-diacetylchitobiosyl-L-asparagine (protein) [endoplasmic reticulum] => (alpha-D-Glucosyl)-(alpha-D-mannosyl)8-beta-D-mannosyl-diacetylchitobiosyl-L-asparagine (protein) [Golgi apparatus]

51. Endomannosidase (glc1man-producing), Golgi apparatus
   (alpha-D-Glucosyl)-(alpha-D-mannosyl)8-beta-D-mannosyl-diacetylchitobiosyl-L-asparagine (protein) + H2O => Glucose-1,3-mannose oligosaccharide + (alpha-D-mannosyl)7-beta-D-mannosyl-diacetylchitobiosyl-L-asparagine, isoform A (protein)  (Golgi apparatus)

52. Mannosidase I, endoplasmic reticulum (g1m7masnB-producing)
   (alpha-D-Glucosyl)-(alpha-D-mannosyl)8-beta-D-mannosyl-diacetylchitobiosyl-L-asparagine (protein) + H2O => Glucosyl-(alpha-D-mannosyl)7-beta-D-mannosyl-diacetylchitobiosyl-L-asparagine, isoform B (protein) + D-Mannose  (endoplasmic reticulum)
   Genes: Man1b1

53. G1m7masnC endoplasmic reticulum to Golgi transport
   Glucosyl-(alpha-D-mannosyl)7-beta-D-mannosyl-diacetylchitobiosyl-L-asparagine, isoform B (protein) [endoplasmic reticulum] => Glucosyl-(alpha-D-mannosyl)7-beta-D-mannosyl-diacetylchitobiosyl-L-asparagine, isoform B (protein) [Golgi apparatus]

54. Endomannosidase (m6masnB2-producing), Golgi apparatus
   Glucosyl-(alpha-D-mannosyl)7-beta-D-mannosyl-diacetylchitobiosyl-L-asparagine, isoform B (protein) + H2O => Glucose-1,3-mannose oligosaccharide + (alpha-D-mannosyl)6-beta-D-mannosyl-diacetylchitobiosyl-L-asparagine (protein)  (Golgi apparatus)

55. Mannosyl-oligosaccharide 1,2-alpha-mannosidase, Golgi apparatus
   H2O + (alpha-D-mannosyl)6-beta-D-mannosyl-diacetylchitobiosyl-L-asparagine (protein) => (alpha-D-mannosyl)5-beta-D-mannosyl-diacetylchitobiosyl-L-asparagine (protein) + D-Mannose  (Golgi apparatus)
   Genes: (Man1a2) or (Man1c1) or (Man1a)

56. Mannosyl-oligosaccharide 1,2-alpha-mannosidase, Golgi apparatus
   H2O + (alpha-D-mannosyl)5-beta-D-mannosyl-diacetylchitobiosyl-L-asparagine (protein) => (alpha-D-mannosyl)4-beta-D-mannosyl-diacetylchitobiosyl-L-asparagine (protein) + D-Mannose  (Golgi apparatus)
   Genes: (Man1a) or (Man1c1) or (Man1a2)

57. Mannosyl-oligosaccharide 1,2-alpha-mannosidase, Golgi apparatus
   H2O + (alpha-D-mannosyl)6-beta-D-mannosyl-diacetylchitobiosyl-L-asparagine (protein) => (alpha-D-mannosyl)5-beta-D-mannosyl-diacetylchitobiosyl-L-asparagine (protein) + D-Mannose  (Golgi apparatus)
   Genes: (Man1a) or (Man1c1) or (Man1a2)

58. Mannosyl-oligosaccharide 1,2-alpha-mannosidase, Golgi apparatus
   H2O + (alpha-D-mannosyl)5-beta-D-mannosyl-diacetylchitobiosyl-L-asparagine (protein) => (alpha-D-mannosyl)4-beta-D-mannosyl-diacetylchitobiosyl-L-asparagine (protein) + D-Mannose  (Golgi apparatus)
   Genes: (Man1a) or (Man1c1) or (Man1a2)

59. Mannosidase II, endoplasmic reticulum (g1m6masnB1-producing)
   Glucosyl-(alpha-D-mannosyl)7-beta-D-mannosyl-diacetylchitobiosyl-L-asparagine, isoform B (protein) + H2O => Glucosyl-(alpha-D-mannosyl)6-beta-D-mannosyl-diacetylchitobiosyl-L-asparagine (protein) + D-Mannose  (endoplasmic reticulum)

60. G1m6masnB1 endoplasmic reticulum to Golgi transport
   Glucosyl-(alpha-D-mannosyl)6-beta-D-mannosyl-diacetylchitobiosyl-L-asparagine (protein) [endoplasmic reticulum] => Glucosyl-(alpha-D-mannosyl)6-beta-D-mannosyl-diacetylchitobiosyl-L-asparagine (protein) [Golgi apparatus]

61. Endomannosidase (m5masnB1-producing), Golgi apparatus
   Glucosyl-(alpha-D-mannosyl)6-beta-D-mannosyl-diacetylchitobiosyl-L-asparagine (protein) + H2O => Glucose-1,3-mannose oligosaccharide + (alpha-D-mannosyl)5-beta-D-mannosyl-diacetylchitobiosyl-L-asparagine (protein)  (Golgi apparatus)

62. Mannosidase II, endoplasmic reticulum (g1m7masnC-producing)
   (alpha-D-Glucosyl)-(alpha-D-mannosyl)8-beta-D-mannosyl-diacetylchitobiosyl-L-asparagine (protein) + H2O => Glucosyl-(alpha-D-mannosyl)7-beta-D-mannosyl-diacetylchitobiosyl-L-asparagine, isoform C (protein) + D-Mannose  (endoplasmic reticulum)

63. G1m7masnC endoplasmic reticulum to Golgi transport
   Glucosyl-(alpha-D-mannosyl)7-beta-D-mannosyl-diacetylchitobiosyl-L-asparagine, isoform C (protein) [endoplasmic reticulum] => Glucosyl-(alpha-D-mannosyl)7-beta-D-mannosyl-diacetylchitobiosyl-L-asparagine, isoform C (protein) [Golgi apparatus]

64. Endomannosidase (m6masnC-producing), Golgi apparatus
   Glucosyl-(alpha-D-mannosyl)7-beta-D-mannosyl-diacetylchitobiosyl-L-asparagine, isoform C (protein) + H2O => Glucose-1,3-mannose oligosaccharide + (alpha-D-mannosyl)6-beta-D-mannosyl-diacetylchitobiosyl-L-asparagine (protein)  (Golgi apparatus)

65. Mannosidase I, endoplasmic reticulum (g1m6masnB1-producing)
   Glucosyl-(alpha-D-mannosyl)7-beta-D-mannosyl-diacetylchitobiosyl-L-asparagine, isoform C (protein) + H2O => Glucosyl-(alpha-D-mannosyl)6-beta-D-mannosyl-diacetylchitobiosyl-L-asparagine (protein) + D-Mannose  (endoplasmic reticulum)
   Genes: Man1b1

66. Mannosyl-oligosaccharide glucosidase, endoplasmic reticulum
   (alpha-D-Glucosyl)-(alpha-D-mannosyl)8-beta-D-mannosyl-diacetylchitobiosyl-L-asparagine (protein) + H2O => D-Glucose + (alpha-D-mannosyl)8-beta-D-mannosyl-diacetylchitobiosyl-L-asparagine (protein)  (endoplasmic reticulum)

67. M8masn transport from ER to Golgi apparatus
   (alpha-D-mannosyl)8-beta-D-mannosyl-diacetylchitobiosyl-L-asparagine (protein) [endoplasmic reticulum] => (alpha-D-mannosyl)8-beta-D-mannosyl-diacetylchitobiosyl-L-asparagine (protein) [Golgi apparatus]

68. Mannosyl-oligosaccharide 1,2-alpha-mannosidase, Golgi apparatus
   H2O + (alpha-D-mannosyl)8-beta-D-mannosyl-diacetylchitobiosyl-L-asparagine (protein) => (alpha-D-mannosyl)7-beta-D-mannosyl-diacetylchitobiosyl-L-asparagine, isoform A (protein) + D-Mannose  (Golgi apparatus)
   Genes: (Man1a) or (Man1c1) or (Man1a2)

69. Mannosyl-oligosaccharide 1,2-alpha-mannosidase, Golgi apparatus
   H2O + (alpha-D-mannosyl)8-beta-D-mannosyl-diacetylchitobiosyl-L-asparagine (protein) => (alpha-D-mannosyl)7-beta-D-mannosyl-diacetylchitobiosyl-L-asparagine, isoform C (protein) + D-Mannose  (Golgi apparatus)
   Genes: (Man1c1) or (Man1a2) or (Man1a)

70. Mannosyl-oligosaccharide 1,2-alpha-mannosidase, Golgi apparatus
   H2O + (alpha-D-mannosyl)7-beta-D-mannosyl-diacetylchitobiosyl-L-asparagine, isoform C (protein) => (alpha-D-mannosyl)6-beta-D-mannosyl-diacetylchitobiosyl-L-asparagine (protein) + D-Mannose  (Golgi apparatus)
   Genes: (Man1c1) or (Man1a2) or (Man1a)

71. Mannosyl-oligosaccharide 1,2-alpha-mannosidase, endoplasmic reticulum
   H2O + (alpha-D-mannosyl)8-beta-D-mannosyl-diacetylchitobiosyl-L-asparagine (protein) => (alpha-D-mannosyl)7-beta-D-mannosyl-diacetylchitobiosyl-L-asparagine, isoform B (protein) + D-Mannose  (endoplasmic reticulum)
   Genes: Man1b1

72. M7masnB transport from endoplasmic reticulum to Golgi apparatus
   (alpha-D-mannosyl)7-beta-D-mannosyl-diacetylchitobiosyl-L-asparagine, isoform B (protein) [endoplasmic reticulum] => (alpha-D-mannosyl)7-beta-D-mannosyl-diacetylchitobiosyl-L-asparagine, isoform B (protein) [Golgi apparatus]

73. Mannosyl-oligosaccharide 1,2-alpha-mannosidase, Golgi apparatus
   H2O + (alpha-D-mannosyl)7-beta-D-mannosyl-diacetylchitobiosyl-L-asparagine, isoform B (protein) => (alpha-D-mannosyl)6-beta-D-mannosyl-diacetylchitobiosyl-L-asparagine (protein) + D-Mannose  (Golgi apparatus)
   Genes: (Man1c1) or (Man1a2) or (Man1a)

74. Mannosyl-oligosaccharide 1,2-alpha-mannosidase, Golgi apparatus
   H2O + (alpha-D-mannosyl)6-beta-D-mannosyl-diacetylchitobiosyl-L-asparagine (protein) => (alpha-D-mannosyl)5-beta-D-mannosyl-diacetylchitobiosyl-L-asparagine (protein) + D-Mannose  (Golgi apparatus)
   Genes: (Man1c1) or (Man1a2) or (Man1a)

75. Mannosyl-oligosaccharide 1,2-alpha-mannosidase, Golgi apparatus
   H2O + (alpha-D-mannosyl)7-beta-D-mannosyl-diacetylchitobiosyl-L-asparagine, isoform B (protein) => (alpha-D-mannosyl)6-beta-D-mannosyl-diacetylchitobiosyl-L-asparagine (protein) + D-Mannose  (Golgi apparatus)
   Genes: (Man1a) or (Man1c1) or (Man1a2)

76. Dolichyl-phosphate-mannose-glycolipid alpha-mannosyltransferase (liver)
   0.1 Dolichyl phosphate D-mannose, human liver homolog + 0.1 (alpha-D-Mannosyl)5-beta-D-mannosyl-diacetylchitobiosyldiphosphodolichol, human liver homolog => 0.1 Dolichol phosphate, human liver homolog + H+ + 0.1 (alpha-D-Mannosyl)6-beta-D-mannosyl-diacetylchitobiosyldiphosphodolichol, human liver homolog  (endoplasmic reticulum)

77. Dolichyl-phosphate-mannose-glycolipid alpha-mannosyltransferase (liver)
   0.1 Dolichyl phosphate D-mannose, human liver homolog + 0.1 (alpha-D-Mannosyl)6-beta-D-mannosyl-diacetylchitobiosyldiphosphodolichol, human liver homolog => 0.1 Dolichol phosphate, human liver homolog + H+ + 0.1 (alpha-D-Mannosyl)7-beta-D-mannosyl-diacetylchitobiosyldiphosphodolichol, human liver homolog  (endoplasmic reticulum)
   Genes: 79087

78. Dolichyl-phosphate-mannose-glycolipid alpha-mannosyltransferase (liver)
   0.1 Dolichyl phosphate D-mannose, human liver homolog + 0.1 (alpha-D-Mannosyl)7-beta-D-mannosyl-diacetylchitobiosyldiphosphodolichol, human liver homolog => 0.1 Dolichol phosphate, human liver homolog + H+ + 0.1 (alpha-D-Mannosyl)8-beta-D-mannosyl-diacetylchitobiosyldiphosphodolichol, human liver homolog  (endoplasmic reticulum)

79. Geranylgeranyltransferase (uterus)
   16.5 Isopentenyl diphosphate + ttc__ggdp => 0.1 Dehydrodolichol diphosphate, human uterine homolog + 16.5 Diphosphate  (cytosol)

80. Dehydrodolichol diphosphate phosphatase (uterus)
   0.1 Dehydrodolichol diphosphate, human uterine homolog + H2O => 0.1 Dehydrodolichol phosphate, human uterine homolog + H+ + Phosphate  (cytosol)

81. Dehydrodolichol phosphate phosphatase (uterus)
   0.1 Dehydrodolichol phosphate, human uterine homolog + H2O => 0.1 Dehydrodolichol, human uterine homolog + Phosphate  (cytosol)

82. Dehydrodolichol reductase (uterus)
   0.1 Dehydrodolichol, human uterine homolog + H+ + Nicotinamide adenine dinucleotide phosphate - reduced => 0.1 Dolichol, human uterine homolog + Nicotinamide adenine dinucleotide phosphate  (cytosol)

83. Dolichol diffusion, human (uterus)
   0.1 Dolichol, human uterine homolog [endoplasmic reticulum] <=> 0.1 Dolichol, human uterine homolog [cytosol]

84. Dolichol kinase, human (uterus)
   CTP C9H12N3O14P3 + 0.1 Dolichol, human uterine homolog => CDP C9H12N3O11P2 + 0.1 Dolichol phosphate, human uterine homolog + H+  (cytosol)

85. Dolichyl-phosphate D-mannosyltransferase (uterus)
   0.1 Dolichol phosphate, human uterine homolog + GDP-D-mannose => 0.1 Dolichyl phosphate D-mannose, human uterine homolog + GDP C10H12N5O11P2  (cytosol)
   Genes: (Dpm3 and Dpm2 and Dpm1) or (Dpm2 and Dpm3 and Dpm1) or (Dpm3 and Dpm2 and Dpm1) or (Dpm3 and Dpm2 and Dpm1)

86. Dolichol-phosphate mannose flippase (uterus)
   0.1 Dolichyl phosphate D-mannose, human uterine homolog [cytosol] => 0.1 Dolichyl phosphate D-mannose, human uterine homolog [endoplasmic reticulum]

87. Dolichyl-phosphate-mannose-glycolipid alpha-mannosyltransferase (uterus)
   0.1 Dolichyl phosphate D-mannose, human uterine homolog + 0.1 (alpha-D-Mannosyl)4-beta-D-mannosyl-diacetylchitobiosyldiphosphodolichol, human uterine homolog => 0.1 Dolichol phosphate, human uterine homolog + H+ + 0.1 (alpha-D-Mannosyl)5-beta-D-mannosyl-diacetylchitobiosyldiphosphodolichol, human uterine homolog  (endoplasmic reticulum)
   Genes: (Alg3) or (Alg3) or (Alg3) or (Alg3)

88. Dolichol-phosphate phosphohydrolase, human (uterus)
   0.1 Dolichol phosphate, human uterine homolog + H2O => 0.1 Dolichol, human uterine homolog + Phosphate  (endoplasmic reticulum)

89. Dolichol phosphate flippase (uterus)
   0.1 Dolichol phosphate, human uterine homolog [endoplasmic reticulum] => 0.1 Dolichol phosphate, human uterine homolog [cytosol]

90. UDP-GlcNAc:dolichol-phosphate GlcNAc phosphotransferase (uterus)
   0.1 Dolichol phosphate, human uterine homolog + UDP-N-acetyl-D-glucosamine => 0.1 N-Acetyl-D-glucosaminyldiphosphodolichol, human uterine homolog + UMP C9H11N2O9P  (cytosol)
   Genes: (Dpagt1) or (Dpagt1)

91. UDP-GlcNAc:N-acetyl-D-glucosaminyl diphosphodolichol N-acetyl-D-glucosaminyltransferase (uterus)
   0.1 N-Acetyl-D-glucosaminyldiphosphodolichol, human uterine homolog + UDP-N-acetyl-D-glucosamine => 0.1 N,N'-Diacetylchitobiosyldiphosphodolichol, human uterine homolog + H+ + UDP C9H11N2O12P2  (cytosol)

92. GDPmannose:chitobiosyldiphosphodolichol beta-D-mannosyltransferase (uterus)
   0.1 N,N'-Diacetylchitobiosyldiphosphodolichol, human uterine homolog + GDP-D-mannose => GDP C10H12N5O11P2 + H+ + 0.1 Beta-D-Mannosyldiacetylchitobiosyldiphosphodolichol, human uterine homolog  (cytosol)
   Genes: Alg1

93. Glycolipid 1,3-alpha-D-mannosyltransferase (uterus)
   GDP-D-mannose + 0.1 Beta-D-Mannosyldiacetylchitobiosyldiphosphodolichol, human uterine homolog => GDP C10H12N5O11P2 + H+ + 0.1 Alpha-D-mannosyl-beta-D-mannosyl-diacylchitobiosyldiphosphodolichol, human uterine homolog  (cytosol)
   Genes: (Alg2) or (Alg2)

94. Glycolipid 1,6-alpha-D-mannosyltransferase (uterus)
   GDP-D-mannose + 0.1 Alpha-D-mannosyl-beta-D-mannosyl-diacylchitobiosyldiphosphodolichol, human uterine homolog => GDP C10H12N5O11P2 + H+ + 0.1 (alpha-D-mannosyl)2-beta-D-mannosyl-diacetylchitobiosyldiphosphodolichol, human uterine homolog  (cytosol)

95. Glycolipid 1,2-alpha-D-mannosyltransferase (uterus)
   GDP-D-mannose + 0.1 (alpha-D-mannosyl)2-beta-D-mannosyl-diacetylchitobiosyldiphosphodolichol, human uterine homolog => GDP C10H12N5O11P2 + H+ + 0.1 (alpha-D-mannosyl)3-beta-D-mannosyl-diacetylchitodiphosphodolichol, human uterine homolog  (cytosol)

96. Glycolipid 1,2-alpha-D-mannosyltransferase (uterus)
   GDP-D-mannose + 0.1 (alpha-D-mannosyl)3-beta-D-mannosyl-diacetylchitodiphosphodolichol, human uterine homolog => GDP C10H12N5O11P2 + H+ + 0.1 (alpha-D-Mannosyl)4-beta-D-mannosyl-diacetylchitobiosyldiphosphodolichol, human uterine homolog  (cytosol)

97. M4mpdol flippase
   (alpha-D-Mannosyl)4-beta-D-mannosyl-diacetylchitobiosyldiphosphodolichol, human uterine homolog [cytosol] => (alpha-D-Mannosyl)4-beta-D-mannosyl-diacetylchitobiosyldiphosphodolichol, human uterine homolog [endoplasmic reticulum]

98. UDPglucose:dolichyl-phosphate beta-D-glucosyltransferase (uterus)
   0.1 Dolichol phosphate, human uterine homolog + UDPglucose => 0.1 Dolichyl beta-D-glucosyl phosphate, human uterine homolog + UDP C9H11N2O12P2  (cytosol)
   Genes: Alg5

99. Dolichyl beta-D-glucosyl phosphate flippase (uterus)
   0.1 Dolichyl beta-D-glucosyl phosphate, human uterine homolog [cytosol] => 0.1 Dolichyl beta-D-glucosyl phosphate, human uterine homolog [endoplasmic reticulum]

100. Dolichyl-beta-D-glucosyl-phosphate dolichylphosphohydrolase (uterus)
   0.1 Dolichyl beta-D-glucosyl phosphate, human uterine homolog + H2O => 0.1 Dolichol phosphate, human uterine homolog + D-Glucose + H+  (endoplasmic reticulum)

101. Dolichyl-phosphate-glucose-glycolipid alpha-glucosyltransferase (uterus)
   0.1 Dolichyl beta-D-glucosyl phosphate, human uterine homolog + 0.1 (alpha-D-Mannosyl)8-beta-D-mannosyl-diacetylchitobiosyldiphosphodolichol, human uterine homolog => 0.1 Dolichol phosphate, human uterine homolog + 0.1 Alpha-D-Glucosyl-(alpha-D-mannosyl)8-beta-D-mannosyl-diacetylchitobiosyldiphosphodolichol, human uterine homolog + H+  (endoplasmic reticulum)
   Genes: Alg6

102. Dolichyl-phosphate-glucose-glycolipid alpha-glucosyltransferase (uterus)
   0.1 Dolichyl beta-D-glucosyl phosphate, human uterine homolog + 0.1 Alpha-D-Glucosyl-(alpha-D-mannosyl)8-beta-D-mannosyl-diacetylchitobiosyldiphosphodolichol, human uterine homolog => 0.1 Dolichol phosphate, human uterine homolog + 0.1 (alpha-D-Glucosyl)2-(alpha-D-mannosyl)8-beta-D-mannosyl-diacetylchitobiosyldiphosphodolichol, human uterine homolog + H+  (endoplasmic reticulum)
   Genes: (Alg8) or (Alg8) or (Alg8)

103. Dolichyl-phosphate-glucose-glycolipid alpha-glucosyltransferase (uterus)
   0.1 Dolichyl beta-D-glucosyl phosphate, human uterine homolog + 0.1 (alpha-D-Glucosyl)2-(alpha-D-mannosyl)8-beta-D-mannosyl-diacetylchitobiosyldiphosphodolichol, human uterine homolog => 0.1 Dolichol phosphate, human uterine homolog + 0.1 (alpha-D-Glucosyl)3-(alpha-D-mannosyl)8-beta-D-mannosyl-diacetylchitobiosyldiphosphodolichol, human uterine homolog + H+  (endoplasmic reticulum)
   Genes: Alg10

104. Dolichyl-diphosphooligosaccharide:protein-L-asparagine oligopolysaccharidotransferase (uterus)
   Asn__X__Ser/Thr + 0.1 (alpha-D-Glucosyl)3-(alpha-D-mannosyl)8-beta-D-mannosyl-diacetylchitobiosyldiphosphodolichol, human uterine homolog => 0.1 Dolichol diphosphate, human uterine homolog + (alpha-D-Glucosyl)3-(alpha-D-mannosyl)8-beta-D-mannosyl-diacetylchitobiosyl-L-asparagine (protein) + H+  (endoplasmic reticulum)
   Genes: Rpn2 and Ddost and Rpn1 and Dad1

105. Dolichyl-diphosphate phosphohydrolase, human (uterus)
   0.1 Dolichol diphosphate, human uterine homolog + H2O => 0.1 Dolichol phosphate, human uterine homolog + H+ + Phosphate  (endoplasmic reticulum)
   Genes: Dolpp1

106. Dolichyl-phosphate-mannose-glycolipid alpha-mannosyltransferase (uterus)
   0.1 Dolichyl phosphate D-mannose, human uterine homolog + 0.1 (alpha-D-Mannosyl)5-beta-D-mannosyl-diacetylchitobiosyldiphosphodolichol, human uterine homolog => 0.1 Dolichol phosphate, human uterine homolog + H+ + 0.1 (alpha-D-Mannosyl)6-beta-D-mannosyl-diacetylchitobiosyldiphosphodolichol, human uterine homolog  (endoplasmic reticulum)

107. Dolichyl-phosphate-mannose-glycolipid alpha-mannosyltransferase (uterus)
   0.1 Dolichyl phosphate D-mannose, human uterine homolog + 0.1 (alpha-D-Mannosyl)6-beta-D-mannosyl-diacetylchitobiosyldiphosphodolichol, human uterine homolog => 0.1 Dolichol phosphate, human uterine homolog + H+ + 0.1 (alpha-D-Mannosyl)7-beta-D-mannosyl-diacetylchitobiosyldiphosphodolichol, human uterine homolog  (endoplasmic reticulum)
   Genes: 79087

108. Dolichyl-phosphate-mannose-glycolipid alpha-mannosyltransferase (uterus)
   0.1 Dolichyl phosphate D-mannose, human uterine homolog + 0.1 (alpha-D-Mannosyl)7-beta-D-mannosyl-diacetylchitobiosyldiphosphodolichol, human uterine homolog => 0.1 Dolichol phosphate, human uterine homolog + H+ + 0.1 (alpha-D-Mannosyl)8-beta-D-mannosyl-diacetylchitobiosyldiphosphodolichol, human uterine homolog  (endoplasmic reticulum)